Cardiolipin Biosynthesis CL(a-13:0/i-16:0/a-17:0/18:2(9Z,11Z)) (SMP0046599, PW047505)

Organism: Homo sapiens
Category: Disease

Description:
Cardiolipin (CL) is an important component of the inner mitochondrial membrane where it constitutes about 20% of the total lipid composition. It is essential for the optimal function of numerous enzymes that are involved in mitochondrial energy metabolism. (Wikipedia) Cardiolipin biosynthesis occurs mainly in the mitochondria, but there also exists an alternative synthesis route for CDP-diacylglycerol that takes place in the endoplasmic reticulum. This second route may supplement this pathway. All membrane-localized enzymes are coloured dark green in the image. First, dihydroxyacetone phosphate (or glycerone phosphate) from glycolysis is used by the cytosolic enzyme glycerol-3-phosphate dehydrogenase [NAD(+)] to synthesize sn-glycerol 3-phosphate. Second, the mitochondrial outer membrane enzyme glycerol-3-phosphate acyltransferase esterifies an acyl-group to the sn-1 position of sn-glycerol 3-phosphate to form 1-acyl-sn-glycerol 3-phosphate (lysophosphatidic acid or LPA). Third, the enzyme 1-acyl-sn-glycerol-3-phosphate acyltransferase converts LPA into phosphatidic acid (PA or 1,2-diacyl-sn-glycerol 3-phosphate) by esterifying an acyl-group to the sn-2 position of the glycerol backbone. PA is then transferred to the inner mitochondrial membrane to continue cardiolipin synthesis. Fourth, magnesium-dependent phosphatidate cytidylyltransferase catalyzes the conversion of PA into CDP-diacylglycerol. Fifth, CDP-diacylglycerol--glycerol-3-phosphate 3-phosphatidyltransferase synthesizes phosphatidylglycerophosphate (PGP). Sixth, phosphatidylglycerophosphatase and protein-tyrosine phosphatase dephosphorylates PGP to form phosphatidylglycerol (PG). Last, cardiolipin synthase catalyzes the synthesis of cardiolipin by transferring a phosphatidyl group from a second CDP-diacylglycerol to PG. It requires a divalent metal cation cofactor. Newly synthesized cardiolipins undergo remodeling, a process carried out by the enzyme tafazzin. A mutated tafazzin gene disrupts this post-synthetic remodeling and causes Barth syndrome (BTHS), an X-linked human disease (PMID: 16973164). BTHS patients seem to lack acyl specificity and consequently, many potential cardiolipin species can exist (PMID: 16226238).

Steps:
1. NADH + Dihydroxyacetone phosphate + Hydrogen Ion => NAD + Glycerol 3-phosphate; enzyme: Glycerol-3-phosphate dehydrogenase [NAD(+)], cytoplasmic (GPD1)
2. Anteisotridecanoyl-CoA + Glycerol 3-phosphate => Coenzyme A + LPA(a-13:0/0:0); enzyme: Glycerol-3-phosphate acyltransferase 1, mitochondrial (GPAM)
3. Isohexadecanoyl-CoA + LPA(a-13:0/0:0) => Coenzyme A + PA(a-13:0/i-16:0); enzyme: 1-acyl-sn-glycerol-3-phosphate acyltransferase epsilon (AGPAT5)
4. Cytidine triphosphate + PA(a-13:0/i-16:0) => CDP-DG(a-13:0/i-16:0) + Pyrophosphate; enzyme: Phosphatidate cytidylyltransferase 2 (CDS2); EC 2.7.7.41
5. CDP-DG(a-13:0/i-16:0) + Glycerol 3-phosphate => Cytidine monophosphate + PGP(a-13:0/i-16:0); enzyme: CDP-diacylglycerol--glycerol-3-phosphate 3-phosphatidyltransferase, mitochondrial (PGS1); EC 2.7.8.5
6. Water + PGP(a-13:0/i-16:0) => Phosphate + PG(a-13:0/i-16:0); enzyme: Phosphatidylglycerophosphatase and protein-tyrosine phosphatase 1 (PTPMT1)
7. CDP-DG(a-17:0/18:2(9Z,11Z)) + PG(a-13:0/i-16:0) => Cytidine monophosphate + CL(a-13:0/i-16:0/a-17:0/18:2(9Z,11Z)); enzyme: Cardiolipin synthase (CRLS1)

Linked pathways:
Glycolysis via Dihydroxyacetone phosphate

Proteins:
Phosphatidate cytidylyltransferase 2 (CDS2, O95674); Cardiolipin synthase (CRLS1, Q9UJA2); CDP-diacylglycerol--glycerol-3-phosphate 3-phosphatidyltransferase, mitochondrial (PGS1, Q32NB8); Glycerol-3-phosphate acyltransferase 1, mitochondrial (GPAM, Q9HCL2); Glycerol-3-phosphate dehydrogenase [NAD(+)], cytoplasmic (GPD1, P21695); Phosphatidylglycerophosphatase and protein-tyrosine phosphatase 1 (PTPMT1, Q8WUK0); 1-acyl-sn-glycerol-3-phosphate acyltransferase epsilon (AGPAT5, Q9NUQ2)

Metabolites:
Anteisotridecanoyl-CoA; CDP-DG(a-13:0/i-16:0); CDP-DG(a-17:0/18:2(9Z,11Z)); CL(a-13:0/i-16:0/a-17:0/18:2(9Z,11Z)); Coenzyme A; Cytidine monophosphate; Cytidine triphosphate; Dihydroxyacetone phosphate; Glycerol 3-phosphate; Hydrogen Ion; Isohexadecanoyl-CoA; LPA(a-13:0/0:0); NAD; NADH; PA(a-13:0/i-16:0); PG(a-13:0/i-16:0); PGP(a-13:0/i-16:0); Phosphate; Pyrophosphate; Water

References:
PMID 16678169, PMID 21173190, PMID 22409430, PMID 18238778, PMID 16460752, PMID 24549054, PMID 7772607, PMID 14702039, PMID 17974005